Pathway: Bacterial chemotaxis - Helicobacter pylori Shi470
KEGG pathway hps02030
Organism: Helicobacter pylori Shi470 (Prokaryotes > Bacteria > Campylobacterota > Helicobacter)
Projected from a reference pathway through KEGG orthologs, so not all of it need apply to this organism.
Class: Cellular Processes > Cell motility

Chemotaxis is the process by which cells sense chemical gradients in their environment and then move towards more favorable conditions. In chemotaxis, events at the receptors control autophosphorylation of the CheA histidine kinase, and the phosphohistidine is the substrate for the response regulator CheY, which catalyzes the transfer of the phosphoryl group to a conserved aspartate. The resulting CheY-P can interact with the switch mechanism in the motor. This interaction causes a change in behavior, such as in direction or speed of rotation of flagella.

Interactions and regulation (reference wiring, genes placed by orthology)
- Key: -> activation, -| inhibition, => induced expression, =| repressed expression, --- binding, -+- dissociation, ..> indirect effect, -/- lost interaction, ... state change.
- HPSH_00400 [mcp]/HPSH_00495 [mcp]/HPSH_00515 [mcp] -> the complex of HPSH_05450 [cheW] + HPSH_05445 [cheA]
- HPSH_05445 [cheA] -> HPSH_01985 [cheY]; HPSH_00100 [cheV]/HPSH_03790 [cheV]/HPSH_05440 [cheV] (phosphorylation)
- HPSH_01985 [cheY] ..> the complex of HPSH_02165 [fliN]/HPSH_03955 [fliN] + fliM + fliG
- the complex of HPSH_02165 [fliN]/HPSH_03955 [fliN] + fliM + fliG ..> the complex of HPSH_02735 [motA] + motB
- HPSH_02165 [fliN]/HPSH_03955 [fliN] -| HPSH_01985 [cheY] (dephosphorylation)
- Dipeptide -> HPSH_01545 [dppA]

Genes
- HPSH_00400: methyl-accepting chemotaxis transducer (tlpC) [K03406]
- HPSH_00495: methyl-accepting chemotaxis protein (tlpA) [K03406]
- HPSH_00515: methyl-accepting chemotaxis protein (tlpB) [K03406]
- HPSH_01545: periplasmic dipeptide-binding protein [K12368]
- HPSH_05445: autophosphorylating histidine kinase [K03407; EC 2.7.13.3]
- HPSH_05450: purine-binding chemotaxis protein (cheW) [K03408]
- HPSH_01985: response regulator [K03413]
- HPSH_00100: chemotaxis protein (cheV) [K03415]
- HPSH_03790: chemotaxis protein [K03415]
- HPSH_05440: CheA-MCP interaction modulator [K03415]
- fliG (HPSH_01820): flagellar motor switch protein G [K02410]
- fliM (HPSH_02160): flagellar motor switch protein FliM [K02416]
- HPSH_02165: flagellar motor switch protein FliY [K02417]
- HPSH_03955: flagellar motor switch protein [K02417]
- HPSH_02735: flagellar motor protein MotA [K02556]
- motB (HPSH_02730): flagellar motor protein MotB [K02557]
